Lahtvee2016 - Automatically generated model for S. cerevisiae - ref2 (BioModels MODEL1511100019): Trehalose metabolism
Organism: Saccharomyces cerevisiae
4 reactions.

1. Trehalose-6-phosphate synthase (TPS1_OLD), EC 2.4.1.15
   UDP-glucose + alpha-D-glucose 6-phosphate ⇌ alpha,alpha'-trehalose 6-phosphate + UDP  (cytosol)

2. Trehalose-phosphatase (TPS2_OLD), EC 3.1.3.12
   alpha,alpha'-trehalose 6-phosphate + H2O ⇌ alpha,alpha-trehalose + phosphate  (cytosol)

3. Vacuolar acid trehalase (ATH1_OLD), EC 3.2.1.28
   alpha,alpha-trehalose + H2O → 2 alpha-D-glucose  (cytosol)

4. Trehalose synthase complex regulatory subunit TPS3 (r0193), EC 2.4.1.15
   UDP-glucose + alpha-D-glucose 6-phosphate → alpha,alpha'-trehalose 6-phosphate + UDP  (cytosol)